AGORA2 Enterococcus faecalis S613: Methionine and cysteine metabolism
Organism: Enterococcus faecalis S613
19 reactions and 31 genes.

1. Methyltransferase (5MTHCYST), EC 2.1.1.-
   5 Methyltetrahydropteroyltri L glutamate + S-Adenosyl-L-homocysteine + H+ ⇌ S-Adenosyl-L-methionine + Tetrahydropteroyltri L glutamate  (cytosol)
   Genes: WP_002389829.1
   MetaNetX MNXR29256

2. S-adenosyl-L-methionine:S-adenosyl-L-methionine 3-amino-3-carboxypropyltransferase (AMTH3A3CPT)
   3 S-Adenosyl-L-methionine ⇌ 3 5-Methylthioadenosine + 4 H+ + Nicotianamine  (cytosol)
   Genes: HMPREF9376_RS17675 or WP_002355204.1

3. Adenosylhomocysteinase (AHC), EC 3.3.1.1
   S-Adenosyl-L-homocysteine + H2O ⇌ Adenosine + L-homocysteine  (cytosol)
   Genes: HMPREF9376_RS15280 or WP_002368483.1
   MetaNetX MNXR578

4. Cystathionine Beta-Synthase (CYSTS), EC 4.2.1.22
   L-homocysteine + L-serine → L-cystathionine + H2O  (cytosol)
   Genes: 699185.3.2683_5.peg or 699185.3.515_8.peg
   Rhea 10115; KEGG R01290; MetaNetX MNXR97019

5. Cystathionine G-Lyase (CYSTGL), EC 4.4.1.1
   L-cystathionine + H2O → 2-Oxobutanoate + L-cysteine + Ammonium  (cytosol)
   Genes: HMPREF9376_RS06325
   Rhea 14008; KEGG R01001; MetaNetX MNXR97012

6. O-succinylhomoserine lyase (elimination), reversible (SHSL4r), EC 4.2.99.9
   H2O + O-Succinyl-L-homoserine ⇌ 2-Oxobutanoate + H+ + Ammonium + Succinate  (cytosol)
   Genes: WP_002358342.1 or WP_002390700.1
   MetaNetX MNXR84197

7. O-succinylhomoserine lyase reversible (SHSL1r), EC 4.2.99.9
   L-cysteine + O-Succinyl-L-homoserine ⇌ L-cystathionine + H+ + Succinate  (cytosol)
   Genes: WP_002358342.1 or WP_002390700.1
   MetaNetX MNXR15065

8. cystathionine b-lyase (CYSTL), EC 4.4.1.8
   L-cystathionine + H2O → L-homocysteine + Ammonium + Pyruvate  (cytosol)
   Genes: 699185.3.2899_18.peg
   MetaNetX MNXR93712

9. 3-sulfolactate bisulfite-lyase (SLBSL)
   3-Sulfolactate ⇌ H+ + Pyruvate + Sulfite  (cytosol)
   Genes: HMPREF9376_RS08415 or WP_002369612.1

10. cysteine synthase (Thiosulfate) (CYSS3r), EC 2.5.1.47
   O-Acetyl-L-serine + Reduced thioredoxin + thiosulfate(2-) ⇌ Acetate + L-cysteine + H+ + Sulfite + Oxidized thioredoxin  (cytosol)
   Genes: WP_002355204.1 or HMPREF9376_RS17675
   MetaNetX MNXR82091

11. Cysteine Desulfhydrase (CYSDS), EC 4.4.1.1
   L-cysteine + H2O → Hydrogen sulfide + Ammonium + Pyruvate  (cytosol)
   Genes: HMPREF9376_RS06325 or (HMPREF9376_RS13175 or HMPREF9376_RS18815)
   MetaNetX MNXR82085

12. cysteine synthase (CYSS), EC 2.5.1.47
   O-Acetyl-L-serine + Hydrogen sulfide → Acetate + L-cysteine + H+  (cytosol)
   Genes: 699185.3.2683_5.peg or 699185.3.515_8.peg
   MetaNetX MNXR30965

13. L-methionine-S-oxide reductase, reversible (METSOXR1r), EC 1.8.4.13, 1.8.4.14
   L-Methionine Sulfoxide + Reduced thioredoxin ⇌ H2O + L-methionine + Oxidized thioredoxin  (cytosol)
   Genes: HMPREF9376_RS18135
   MetaNetX MNXR83306

14. Methionine Adenosyltransferase (METAT), EC 2.5.1.6
   ATP + H2O + L-methionine → S-Adenosyl-L-methionine + phosphate + Diphosphate  (cytosol)
   Genes: HMPREF9376_RS12100
   Rhea 21083; KEGG R00177; MetaNetX MNXR101407

15. S-adenosylhomocysteine nucleosidase reversible (AHCYSNS_r), EC 3.2.2.9
   S-Adenosyl-L-homocysteine + H2O ⇌ Adenine + S-Ribosyl-L-homocysteine  (cytosol)
   Genes: HMPREF9376_RS04745 and HMPREF9376_RS04745
   MetaNetX MNXR579

16. S-ribosylhomocysteine cleavage enzyme (RHCCE), EC 4.4.1.21
   S-Ribosyl-L-homocysteine → 4,5-dihydroxy-2,3-pentanedione + L-homocysteine  (cytosol)
   Genes: WP_002357960.1 or HMPREF9376_RS08605
   MetaNetX MNXR4623

17. 3-Mercaptolactate:NAD+ Oxidoreductase (MCLOR), EC 1.1.1.27
   3-Mercaptolactate + NAD+ ⇌ H+ + 3-mercaptopyruvate + NADH  (cytosol)
   Genes: HMPREF9376_RS16160 or HMPREF9376_RS11035 or WP_002358635.1 or WP_002356251.1
   MetaNetX MNXR69411

18. Serine acetyltransferase (EC 2.3.1.30) (SERATi)
   Acetyl-CoA + L-serine → O-Acetyl-L-serine + CoA  (cytosol)
   Genes: 699185.3.122_1.peg or 699185.3.1772_2.peg or 699185.3.905_3.peg
   MetaNetX MNXR4808

19. L-Serine Ammonia-Lyase Ec:4.3.1.17 (r0060)
   L-serine → Ammonium + Pyruvate  (cytosol)
   Genes: (HMPREF9376_RS13305 or HMPREF9376_RS04860) and (HMPREF9376_RS04855 or HMPREF9376_RS13310)
   MetaNetX MNXR84190

Genes: WP_002389829.1, HMPREF9376_RS15280, WP_002368483.1, HMPREF9376_RS04745, HMPREF9376_RS17675, WP_002355204.1, HMPREF9376_RS06325, HMPREF9376_RS13175, HMPREF9376_RS18815, 699185.3.2683_5.peg, 699185.3.515_8.peg, 699185.3.2899_18.peg, HMPREF9376_RS16160, HMPREF9376_RS11035, WP_002358635.1, WP_002356251.1, HMPREF9376_RS12100, HMPREF9376_RS18135, WP_002357960.1, HMPREF9376_RS08605, 699185.3.122_1.peg, 699185.3.1772_2.peg, 699185.3.905_3.peg, WP_002358342.1, WP_002390700.1, HMPREF9376_RS08415, WP_002369612.1, HMPREF9376_RS13305, HMPREF9376_RS04860, HMPREF9376_RS04855, HMPREF9376_RS13310